mcadre_results (LewisLabUCSD/iCHO3K): Fatty acid oxidation, peroxisome
Organism: Homo sapiens
17 reactions and 4 genes.

1. Beta oxidation of long chain fatty acid
   3 CoA + 3 H2O + 3 NAD+ + nervonyl coenzyme A + 3 O2 → 3 Acetyl-CoA + 3 Hydrogen peroxide + 3 H+ + 3 NADH + Octadecenoyl-CoA (n-C18:1CoA)  (peroxisome)
   Genes: (HSD17B4 and ACAA1 and ACOX1) or (ACOX1 and ACAA1 and EHHADH) or (ACOX1 and HSD17B4 and ACAA1) or (ACAA1 and ACOX1 and EHHADH)

2. Beta oxidation of long chain fatty acid
   CoA + H2O + NAD+ + O2 + tetracosatetraenoyl coenzyme A → Acetyl-CoA + adrenyl coenzyme A + Hydrogen peroxide + H+ + NADH  (peroxisome)
   Genes: (ACOX1 and HSD17B4 and ACAA1) or (ACOX1 and ACAA1 and EHHADH) or (ACAA1 and ACOX1 and EHHADH) or (HSD17B4 and ACAA1 and ACOX1)

3. Beta oxidation of long chain fatty acid
   adrenyl coenzyme A + CoA + H2O + NAD+ + O2 → Acetyl-CoA + C20:4-CoA + Hydrogen peroxide + H+ + NADH  (peroxisome)
   Genes: (HSD17B4 and ACAA1 and ACOX1) or (ACOX1 and ACAA1 and EHHADH) or (ACAA1 and ACOX1 and EHHADH) or (ACOX1 and HSD17B4 and ACAA1)

4. Beta oxidation of long chain fatty acid
   CoA + H2O + NAD+ + O2 + tetracosapentaenoyl coenzyme A, n-3 → Acetyl-CoA + clupanodonyl CoA + Hydrogen peroxide + H+ + NADH  (peroxisome)
   Genes: (HSD17B4 and ACAA1 and ACOX1) or (ACAA1 and ACOX1 and EHHADH) or (ACOX1 and ACAA1 and EHHADH) or (ACOX1 and HSD17B4 and ACAA1)

5. Beta oxidation of long chain fatty acid
   CoA + H2O + NAD+ + O2 + tetracosapentaenoyl coenzyme A, n-6 → Acetyl-CoA + docosa-4,7,10,13,16-pentaenoyl coenzyme A + Hydrogen peroxide + H+ + NADH  (peroxisome)
   Genes: (HSD17B4 and ACAA1 and ACOX1) or (ACOX1 and HSD17B4 and ACAA1) or (ACAA1 and ACOX1 and EHHADH) or (ACOX1 and ACAA1 and EHHADH)

6. Beta oxidation of long chain fatty acid
   2 CoA + docosa-4,7,10,13,16-pentaenoyl coenzyme A + 2 H2O + 2 NAD+ → 2 Acetyl-CoA + 2 H+ + gamma-linolenoyl-CoA + 2 NADH  (peroxisome)
   Genes: (HSD17B4 and ACAA1 and ACOX1) or (ACOX1 and ACAA1 and EHHADH) or (ACOX1 and HSD17B4 and ACAA1) or (ACAA1 and ACOX1 and EHHADH)

7. Beta oxidation of long chain fatty acid
   5 CoA + 5 H2O + gamma-linolenoyl-CoA + 5 NAD+ + 2 O2 → 5 Acetyl-CoA + 2 Hydrogen peroxide + 5 H+ + 5 NADH + Octanoyl-CoA (n-C8:0CoA)  (peroxisome)
   Genes: (HSD17B4 and ACAA1 and ACOX1) or (ACAA1 and ACOX1 and EHHADH) or (ACOX1 and HSD17B4 and ACAA1) or (ACOX1 and ACAA1 and EHHADH)

8. Beta oxidation of long chain fatty acid
   CoA + docosa-4,7,10,13,16-pentaenoyl coenzyme A + H2O + NAD+ + O2 → Acetyl-CoA + Hydrogen peroxide + H+ + NADH + timnodonyl coenzyme A  (peroxisome)
   Genes: (ACOX1 and HSD17B4 and ACAA1) or (ACAA1 and ACOX1 and EHHADH) or (ACOX1 and ACAA1 and EHHADH) or (HSD17B4 and ACAA1 and ACOX1)

9. Beta oxidation of long chain fatty acid
   CoA + H2O + NAD+ + timnodonyl coenzyme A → Acetyl-CoA + H+ + NADH + stearidonyl coenzyme A  (peroxisome)
   Genes: (ACAA1 and ACOX1 and EHHADH) or (ACOX1 and HSD17B4 and ACAA1) or (ACOX1 and ACAA1 and EHHADH) or (HSD17B4 and ACAA1 and ACOX1)

10. Beta oxidation of long chain fatty acid
   5 CoA + 5 H2O + 5 NAD+ + O2 + stearidonyl coenzyme A → 5 Acetyl-CoA + Hydrogen peroxide + 5 H+ + 5 NADH + Octanoyl-CoA (n-C8:0CoA)  (peroxisome)
   Genes: (ACOX1 and HSD17B4 and ACAA1) or (ACAA1 and ACOX1 and EHHADH) or (ACOX1 and ACAA1 and EHHADH) or (HSD17B4 and ACAA1 and ACOX1)

11. Beta oxidation of long chain fatty acid
   CoA + H2O + NAD+ + O2 + tetracosahexaenoyl coenzyme A → Acetyl-CoA + cervonyl coenzyme A + Hydrogen peroxide + H+ + NADH  (peroxisome)
   Genes: (HSD17B4 and ACAA1 and ACOX1) or (ACOX1 and HSD17B4 and ACAA1) or (ACAA1 and ACOX1 and EHHADH) or (ACOX1 and ACAA1 and EHHADH)

12. Beta oxidation of long chain fatty acid
   cervonyl coenzyme A + CoA + H2O + NAD+ → Acetyl-CoA + H+ + NADH + timnodonyl coenzyme A  (peroxisome)
   Genes: (HSD17B4 and ACAA1 and ACOX1) or (ACOX1 and HSD17B4 and ACAA1) or (ACAA1 and ACOX1 and EHHADH) or (ACOX1 and ACAA1 and EHHADH)

13. Beta oxidation of long chain fatty acid
   CoA + H2O + Hexacosanoyl-CoA (n-C26:0CoA) + NAD+ + O2 → Acetyl-CoA + Hydrogen peroxide + H+ + lignocericyl coenzyme A + NADH  (peroxisome)
   Genes: (HSD17B4 and ACAA1 and ACOX1) or (ACOX1 and ACAA1 and EHHADH) or (ACOX1 and HSD17B4 and ACAA1) or (ACAA1 and ACOX1 and EHHADH)

14. Beta oxidation of long chain fatty acid
   2 CoA + 2 H2O + lignocericyl coenzyme A + 2 NAD+ + 2 O2 → 2 Acetyl-CoA + arachidyl coenzyme A + 2 Hydrogen peroxide + 2 H+ + 2 NADH  (peroxisome)
   Genes: (ACOX1 and HSD17B4 and ACAA1) or (ACAA1 and ACOX1 and EHHADH) or (ACOX1 and ACAA1 and EHHADH) or (HSD17B4 and ACAA1 and ACOX1)

15. Beta oxidation of long chain fatty acid
   arachidyl coenzyme A + CoA + H2O + NAD+ + O2 → Acetyl-CoA + Hydrogen peroxide + H+ + NADH + Stearoyl-CoA (n-C18:0CoA)  (peroxisome)
   Genes: (HSD17B4 and ACAA1 and ACOX1) or (ACOX1 and ACAA1 and EHHADH) or (ACOX1 and HSD17B4 and ACAA1) or (ACAA1 and ACOX1 and EHHADH)

16. Beta oxidation of long chain fatty acid
   CoA + H2O + NAD+ + O2 + Stearoyl-CoA (n-C18:0CoA) → Acetyl-CoA + Hydrogen peroxide + H+ + NADH + Palmitoyl-CoA (n-C16:0CoA)  (peroxisome)
   Genes: (ACOX1 and HSD17B4 and ACAA1) or (ACOX1 and ACAA1 and EHHADH) or (ACAA1 and ACOX1 and EHHADH) or (HSD17B4 and ACAA1 and ACOX1)

17. Beta oxidation of long chain fatty acid
   4 CoA + 4 H2O + 4 NAD+ + 4 O2 + Palmitoyl-CoA (n-C16:0CoA) → 4 Acetyl-CoA + 4 Hydrogen peroxide + 4 H+ + 4 NADH + Octanoyl-CoA (n-C8:0CoA)  (peroxisome)
   Genes: (ACOX1 and HSD17B4 and ACAA1) or (ACOX1 and ACAA1 and EHHADH) or (ACAA1 and ACOX1 and EHHADH) or (HSD17B4 and ACAA1 and ACOX1)

Genes: ACOX1, HSD17B4, ACAA1, EHHADH